One subsystem of Path2Models BMID000000140331, a genome-scale metabolic model of Streptobacillus moniliformis (strain ATCC 14647 / DSM 12112 / NCTC 10651 / 9901): 1 reaction and 1 gene.
The model assigns no subsystems; reactions are grouped by the KEGG pathway of their KEGG reaction, so a group may be only a fragment of its pathway. Arrows are two-way because the pipeline did not curate directions.

- 2-oxoglutarate + L-tyrosine zwitterion <=> 3-(4-hydroxyphenyl)pyruvate + L-glutamate in the intracellular. L-tyrosine:2-oxoglutarate aminotransferase (EC 2.6.1.1, 2.6.1.5, 2.6.1.57, 2.6.1.9), encoded by SMON_RS02815.

Subsystem: Novobiocin biosynthesis